One subsystem of AGORA2 Campylobacter coli 2698, a genome-scale metabolic model of Campylobacter coli 2698, version 2.01: 9 reactions and 12 genes.

1. ADP:alpha-D-aldose-1-phosphate adenylyltransferase
   ADP + beta-L-Aldose 1-phosphate <-> ADP-aldose + phosphate  (cytosol)
   Genes: WP_002779528.1

2. cyclic 2,3-diphosphoglycerate synthase
   2,3-bisphosphonato-D-glycerate(5-) + ATP + H+ <-> ADP + Cyclic 2,3-bisphospho-D-glycerate + phosphate  (cytosol)
   Genes: CCO117_RS02915

3. Carboxylic Acid Dissociation, EC 4.2.1.1
   CO2 + H2O <-> H+ + Bicarbonate  (cytosol)
   Genes: FOC43_RS06325 [WP_002777974.1] or CCO117_RS07515

4. Aminoacyl-tRNA Aminoacylhydrolase, EC 3.1.1.29
   N-Substituted-Aminoacyl-tRNA + H2O -> N-Substituted-Amino-Acid + tRNA  (cytosol)
   Genes: CCO117_RS03465

5. alcohol:NAD+ oxidoreductase
   2-Hydroxymethylnaphthalene + NAD+ <-> 2-Naphthaldehyde + H+ + NADH  (cytosol)
   Genes: CCO117_RS06535 or WP_002799274.1

6. alcohol:NAD+ oxidoreductase
   1-Hydroxymethylnaphthalene + NAD+ <-> 1-Naphthaldehyde + H+ + NADH  (cytosol)
   Genes: WP_002799274.1 or CCO117_RS06535

7. primary_alcohol:NAD+ oxidoreductase
   Primary alcohol + NAD+ <-> Aldehyde + H+ + NADH  (cytosol)
   Genes: CCO117_RS06535 or WP_002799274.1

8. Peroxidase (Multiple Substrates), EC 1.11.1.21, 1.11.1.6, 1.11.1.7
   Hydrogen peroxide + methanol -> formaldehyde + 2 H2O  (cytosol)
   Genes: (WP_002778515.1 or WP_002798038.1 or CCO117_RS06330 or CCO117_RS06480) or FOC43_RS05790 [WP_002778213.1]

9. Secondary_alcohol:NAD+ oxidoreductase
   Secondary alcohol + NAD+ <-> H+ + Ketone + NADH  (cytosol)
   Genes: WP_002799274.1 or CCO117_RS06535

Genes: WP_002779528.1, CCO117_RS02915, FOC43_RS06325, CCO117_RS07515, CCO117_RS03465, CCO117_RS06535, WP_002799274.1, WP_002778515.1, WP_002798038.1, CCO117_RS06330, CCO117_RS06480, FOC43_RS05790

Subsystem: Miscellaneous